dimethyl sulfide biosynthesis from methionine in an organism or community that the file does not name
Subsystem of C_beijerinckii_13821 (DriesClose/Validation-PaRMMoSaHN), a genome-scale metabolic model of an organism or community that the file does not name. It holds 4 reactions and 5 genes.

1. L-methionine methanethiol-lyase (deaminating;2-oxobutanoate-forming) (rxn00456_c0), EC 4.4.1.11
   H2O + L-Methionine => NH3 + MTTL + 2-Oxobutyrate  (cytosol)
   Genes: EGBHEG_14115 or EGBHEG_16955 or EGBHEG_23870 or EGBHEG_23875 or EGBHEG_25975

2. Selenomethionine methanethiol-lyase (deaminating) (rxn03263_c0), EC 4.4.1.1, 4.2.1.15
   H2O + Selenomethionine <=> NH3 + 2-Oxobutyrate + Methaneselenol  (cytosol)
   Genes: EGBHEG_14115 or EGBHEG_16955 or EGBHEG_23870 or EGBHEG_23875 or EGBHEG_25975

3. L-methionine methanethiol-lyase (rxn14359_c0), EC 4.4.1.11
   L-Methionine <=> MTTL + 2-Aminobut-2-enoate  (cytosol)
   Genes: EGBHEG_14115 or EGBHEG_16955 or EGBHEG_23870 or EGBHEG_23875 or EGBHEG_25975

4. 2-Aminobut-2-enoate aminohydrolase (spontaneous) (rxn14167_c0), EC 4.4.1.1, 4.2.1.15
   H2O + 2-Aminobut-2-enoate => NH3 + 2-Oxobutyrate  (cytosol)
   Genes: EGBHEG_14115 or EGBHEG_16955 or EGBHEG_23870 or EGBHEG_23875 or EGBHEG_25975